# Terpenoid backbone biosynthesis - Rhizobium etli bv. phaseoli IE4803
KEGG pathway rep00900
Organism: Rhizobium etli bv. phaseoli IE4803 (Prokaryotes > Bacteria > Alphaproteobacteria > Rhizobium)
The steps and any description are KEGG's general ones. This genome's genes are matched to them by orthology.
Class: Metabolism > Metabolism of terpenoids and polyketides

[C5 isoprenoid biosynthesis, non-mevalonate pathway (module M00096, complete in this genome)]
1) D-Glyceraldehyde 3-phosphate + Pyruvate <=> 1-Deoxy-D-xylulose 5-phosphate. Pyruvate + D-Glyceraldehyde 3-phosphate <=> 1-Deoxy-D-xylulose 5-phosphate + CO2 (R05636, EC 2.2.1.7). Catalysed by 1-deoxy-D-xylulose-5-phosphate synthase: dxs (IE4803_CH00926).
2) 1-Deoxy-D-xylulose 5-phosphate => 2-C-Methyl-D-erythritol 4-phosphate. 2-C-Methyl-D-erythritol 4-phosphate + NADP+ <=> 1-Deoxy-D-xylulose 5-phosphate + NADPH + H+ (R05688, EC 1.1.1.267). Catalysed by 1-deoxy-D-xylulose-5-phosphate reductoisomerase: dxr (IE4803_CH04220).
3) 2-C-Methyl-D-erythritol 4-phosphate => 4-(Cytidine 5'-diphospho)-2-C-methyl-D-erythritol. 2-C-Methyl-D-erythritol 4-phosphate + CTP <=> 4-(Cytidine 5'-diphospho)-2-C-methyl-D-erythritol + Diphosphate (R05633, EC 2.7.7.60). Catalysed by 2-C-methyl-D-erythritol 4-phosphate cytidylyltransferase / 2-C-methyl-D-erythritol 2,4-cyclodiphosphate synthase: ispDF (IE4803_CH02004).
4) 4-(Cytidine 5'-diphospho)-2-C-methyl-D-erythritol => 2-Phospho-4-(cytidine 5'-diphospho)-2-C-methyl-D-erythritol. 4-(Cytidine 5'-diphospho)-2-C-methyl-D-erythritol + ATP <=> 2-Phospho-4-(cytidine 5'-diphospho)-2-C-methyl-D-erythritol + ADP (R05634, EC 2.7.1.148). Catalysed by 4-diphosphocytidyl-2-C-methyl-D-erythritol kinase: ispE (IE4803_CH00885).
5) 2-Phospho-4-(cytidine 5'-diphospho)-2-C-methyl-D-erythritol => 2-C-Methyl-D-erythritol 2,4-cyclodiphosphate. 2-Phospho-4-(cytidine 5'-diphospho)-2-C-methyl-D-erythritol <=> 2-C-Methyl-D-erythritol 2,4-cyclodiphosphate + CMP (R05637, EC 4.6.1.12). Catalysed by 2-C-methyl-D-erythritol 4-phosphate cytidylyltransferase / 2-C-methyl-D-erythritol 2,4-cyclodiphosphate synthase: ispDF.
6) 2-C-Methyl-D-erythritol 2,4-cyclodiphosphate => 1-Hydroxy-2-methyl-2-butenyl 4-diphosphate. 2-C-Methyl-D-erythritol 2,4-cyclodiphosphate + 2 Reduced ferredoxin <=> 1-Hydroxy-2-methyl-2-butenyl 4-diphosphate + H2O + 2 Oxidized ferredoxin (R08689, EC 1.17.7.1). Catalysed by (E)-4-hydroxy-3-methylbut-2-enyl-diphosphate synthase: ispG (IE4803_CH04395). Alternatively: 1-Hydroxy-2-methyl-2-butenyl 4-diphosphate + H2O + Oxidized flavodoxin <=> 2-C-Methyl-D-erythritol 2,4-cyclodiphosphate + Reduced flavodoxin (R10859, EC 1.17.7.3). Catalysed by (E)-4-hydroxy-3-methylbut-2-enyl-diphosphate synthase: ispG.
7) 1-Hydroxy-2-methyl-2-butenyl 4-diphosphate => Isopentenyl diphosphate. 1-Hydroxy-2-methyl-2-butenyl 4-diphosphate + 2 Reduced ferredoxin + 2 H+ <=> Isopentenyl diphosphate + 2 Oxidized ferredoxin + H2O (R05884, EC 1.17.7.4). Catalysed by 4-hydroxy-3-methylbut-2-en-1-yl diphosphate reductase: ispH (IE4803_CH00969).
8) Isopentenyl diphosphate <=> Dimethylallyl diphosphate (R01123, EC 5.3.3.2). Catalysed by isopentenyl-diphosphate Delta-isomerase: fni (IE4803_PB00392).

[C10-C20 isoprenoid biosynthesis, bacteria (module M00364, complete in this genome)]
1) Dimethylallyl diphosphate + Isopentenyl diphosphate => Geranyl diphosphate. Dimethylallyl diphosphate + Isopentenyl diphosphate <=> Diphosphate + Geranyl diphosphate (R01658, EC 2.5.1.1). Catalysed by farnesyl diphosphate synthase: IE4803_CH04397; geranylgeranyl diphosphate synthase, type II: ctrE (IE4803_PB00390).
2) Geranyl diphosphate + Isopentenyl diphosphate => trans,trans-Farnesyl diphosphate. Geranyl diphosphate + Isopentenyl diphosphate <=> Diphosphate + trans,trans-Farnesyl diphosphate (R02003, EC 2.5.1.10). Catalysed by farnesyl diphosphate synthase: IE4803_CH04397; geranylgeranyl diphosphate synthase, type II: ctrE.
3) trans,trans-Farnesyl diphosphate + Isopentenyl diphosphate => Geranylgeranyl diphosphate. trans,trans-Farnesyl diphosphate + Isopentenyl diphosphate <=> Diphosphate + Geranylgeranyl diphosphate (R02061, EC 2.5.1.29). Catalysed by geranylgeranyl diphosphate synthase, type II: ctrE.

[Further reactions]
  Acetyl-CoA <=> Acetoacetyl-CoA. 2 Acetyl-CoA <=> CoA + Acetoacetyl-CoA (R00238, EC 2.3.1.9). Catalysed by acetyl-CoA C-acetyltransferase: fadA (IE4803_CH00599), phbA (IE4803_CH04404), IE4803_PA00297, vraB (IE4803_PC00023), IE4803_PD00068.
  1-Hydroxy-2-methyl-2-butenyl 4-diphosphate => Dimethylallyl diphosphate. Dimethylallyl diphosphate + 2 Oxidized ferredoxin + H2O <=> 1-Hydroxy-2-methyl-2-butenyl 4-diphosphate + 2 Reduced ferredoxin + 2 H+ (R08210, EC 1.17.7.4). Catalysed by 4-hydroxy-3-methylbut-2-en-1-yl diphosphate reductase: ispH.
  trans,trans-Farnesyl diphosphate => di-trans,poly-cis-Undecaprenyl diphosphate. trans,trans-Farnesyl diphosphate + 8 Isopentenyl diphosphate <=> di-trans,poly-cis-Undecaprenyl diphosphate + 8 Diphosphate (R06447, EC 2.5.1.31). Catalysed by undecaprenyl diphosphate synthase: uppS (IE4803_CH01973).
  trans,trans-Farnesyl diphosphate => all-trans-Octaprenyl diphosphate. trans,trans-Farnesyl diphosphate + 5 Isopentenyl diphosphate <=> all-trans-Octaprenyl diphosphate + 5 Diphosphate (R09248, EC 2.5.1.90). Catalysed by octaprenyl-diphosphate synthase: ispB (IE4803_CH00887).

[Modules complete in this genome]
  C10-C20 isoprenoid biosynthesis, bacteria (M00364)
  C5 isoprenoid biosynthesis, non-mevalonate pathway (M00096)
